One subsystem of Lactobacillus_delbrueckii_subsp_bulgaricus_ATCC_BAA_365 (opencobra/cobratoolbox), a genome-scale metabolic model of Lactobacillus delbrueckii: 7 reactions and 1 gene.

reaction | equation | compartment | EC | gene rule | PMID
1-deoxy-D-xylulose 5-phosphate synthase | proton + pyruvate + Glyceraldehyde 3-phosphate -> carbon dioxide + 1-deoxy-D-xylulose 5-phosphate | cytosol | 2.2.1.7 | - | -
1-deoxy-D-xylulose reductoisomerase | proton + Nicotinamide adenine dinucleotide phosphate - reduced + 1-deoxy-D-xylulose 5-phosphate -> Nicotinamide adenine dinucleotide phosphate + 2-C-methyl-D-erythritol 4-phosphate | cytosol | 1.1.1.267 | - | -
2-C-methyl-D-erythritol 4-phosphate cytidylyltransferase | proton + CTP + 2-C-methyl-D-erythritol 4-phosphate -> Diphosphate + 4-(cytidine 5-diphospho)-2-C-methyl-D-erythritol | cytosol | 2.7.7.60 | 321956.5.peg.1519 | -
4-(cytidine 5-diphospho)-2-C-methyl-D-erythritol kinase | ATP + 4-(cytidine 5-diphospho)-2-C-methyl-D-erythritol -> proton + ADP + 2-phospho-4-(cytidine 5-diphospho)-2-C-methyl-D-erythritol | cytosol | 2.7.1.148 | - | -
2-C-methyl-D-erythritol 2,4-cyclodiphosphate synthase | 2-phospho-4-(cytidine 5-diphospho)-2-C-methyl-D-erythritol -> CMP + 2-C-methyl-D-erythritol 2,4-cyclodiphosphate | cytosol | 4.6.1.12 | - | -
2C-methyl-D-erythritol 2,4 cyclodiphosphate dehydratase | Nicotinamide adenine dinucleotide - reduced + 2-C-methyl-D-erythritol 2,4-cyclodiphosphate -> Water + Nicotinamide adenine dinucleotide + 1-hydroxy-2-methyl-2-(E)-butenyl 4-diphosphate | cytosol | - | - | -
1-hydroxy-2-methyl-2-(E)-butenyl 4-diphosphate reductase (dmpp) | proton + Nicotinamide adenine dinucleotide - reduced + 1-hydroxy-2-methyl-2-(E)-butenyl 4-diphosphate -> Water + Nicotinamide adenine dinucleotide + Dimethylallyl diphosphate | cytosol | 1.17.1.2 | - | -

Subsystem: Terpenoid backbone biosynthesis